SRR9220350.asm1 (Gibbons-Lab/2021_microbiome_course_data): Xenobiotic tolerance
Organism: an organism or community that the file does not name
11 reactions and 4 genes.
The model file names no subsystems; reactions are grouped by the subsystem or pathway that their identifiers have in BiGG, VMH, KEGG or MetaCyc, so a group may be only a fragment of its pathway.

reaction | equation | compartment | EC | gene rule | PMID
TNT nitroreductase 4 Hydroxylamino 2 6 dinitrotoluene | H+ + 2 NADPH + 2 4 6 Trinitrotoluene -> 4 Hydroxylamino 2 6 dinitrotoluene + H2O + 2 NADP+ | cytosol | - | k141_42_17 | -
2 4 6 dinitrotoluene meisenheimer dihydrideTNT derived hydroxylamines condensation | 4 Hydroxylamino 2 6 dinitrotoluene + 2 4 6 trinitrotoluene Meisenheimer dihydride complex -> N N bis 3 5 dinitrotolyl amine + H2O + Nitrite | cytosol | - | none (spontaneous) | -
N N bis 3 5 dinitrotolyl  amine extrusion pump | N N bis 3 5 dinitrotolyl amine [cytosol] + H+ [periplasm] -> N N bis 3 5 dinitrotolyl amine [extracellular space] + H+ [cytosol] | several | - | k141_44_87 and k141_92_5 | -
TNT nitroreductase 4 Hydroxylamino 2 6 dinitrotoluene | H+ + 2 NADH + 2 4 6 Trinitrotoluene -> 4 Hydroxylamino 2 6 dinitrotoluene + H2O + 2 NAD+ | cytosol | - | k141_160_5 or k141_42_17 | -
TNT nitroreductase 2 Hydroxylamino 4 6 dinitrotoluene | H+ + 2 NADPH + 2 4 6 Trinitrotoluene -> 2 Hydroxylamino 4 6 dinitrotoluene + H2O + 2 NADP+ | cytosol | - | k141_42_17 | -
2 4 6 dinitrotoluene meisenheimer dihydrideTNT derived hydroxylamines condensation | 2 Hydroxylamino 4 6 dinitrotoluene + 2 4 6 trinitrotoluene Meisenheimer dihydride complex -> N 2 methyl 3 5 dinitrophenyl 4 methyl 3 5 dinitroaniline + H2O + Nitrite | cytosol | - | none (spontaneous) | -
N  2 methyl 3 5 dinitrophenyl  4 methyl 3 5 dinitroaniline extrusion pump | N 2 methyl 3 5 dinitrophenyl 4 methyl 3 5 dinitroaniline [cytosol] + H+ [periplasm] -> N 2 methyl 3 5 dinitrophenyl 4 methyl 3 5 dinitroaniline [extracellular space] + H+ [cytosol] | several | - | k141_44_87 and k141_92_5 | -
TNT nitroreductase 2 Hydroxylamino 4 6 dinitrotoluene | H+ + 2 NADH + 2 4 6 Trinitrotoluene -> 2 Hydroxylamino 4 6 dinitrotoluene + H2O + 2 NAD+ | cytosol | - | k141_42_17 | -
TNT nitroreductase Meisenheimer monohydride complex forming | H+ + NADPH + 2 2 4 6 Trinitrotoluene -> NADP+ + 2 2 4 6 Trinitrotoluene Meisenheimer monohydride complex | cytosol | - | k141_42_17 | -
TNT nitroreductase Meisenheimer dihydride complex forming | H+ + NADPH + 2 2 4 6 Trinitrotoluene Meisenheimer monohydride complex -> NADP+ + 2 2 4 6 trinitrotoluene Meisenheimer dihydride complex | cytosol | - | k141_42_17 | -
2 4 6 trinitrotoluene extrusion pump | H+ [periplasm] + 2 4 6 Trinitrotoluene [cytosol] -> H+ [cytosol] + 2 4 6 Trinitrotoluene [extracellular space] | several | - | k141_44_87 and k141_92_5 | -

Genes: k141_44_87, k141_92_5, k141_42_17, k141_160_5